One subsystem of Lactobacillus reuteri TD1 (Tjmoutinho/Lactobacillus), a genome-scale metabolic model of Limosilactobacillus reuteri TD1: 9 reactions and 17 genes.
The model file names no subsystems; reactions are grouped by the subsystem or pathway that their identifiers have in BiGG, VMH, KEGG or MetaCyc, so a group may be only a fragment of its pathway.

- 2 Cytochrome c3+ + D-Lactate <-> Pyruvate + 2 H+ + 2 Cytochrome c2+ in the cytosol. (R)-Lactate:ferricytochrome-c 2-oxidoreductase (EC 1.1.2.4), encoded by 1358027_._3_._peg_._1717 or 1358027_._3_._peg_._1780 or 1358027_._3_._peg_._47 or 1358027_._3_._peg_._771.
- H2O + ATP + Pyruvate -> Phosphate + AMP + Phosphoenolpyruvate + 3 H+ in the cytosol. ATP:pyruvate,water phosphotransferase (EC 2.7.9.2), encoded by 1358027_._3_._peg_._241.
- NAD + D-Lactate <-> NADH + Pyruvate + H+ in the cytosol. (R)-Lactate:NAD+ oxidoreductase (EC 1.1.1.28), encoded by (1358027_._3_._peg_._1717 or 1358027_._3_._peg_._1780 or 1358027_._3_._peg_._47 or 1358027_._3_._peg_._771) or (1358027_._3_._peg_._1717 or 1358027_._3_._peg_._1780 or 1358027_._3_._peg_._47 or 1358027_._3_._peg_._771).
- 2 Cytochrome c3+ + L-Lactate <-> Pyruvate + 2 H+ + 2 Cytochrome c2+ in the cytosol. (S)-Lactate:ferricytochrome-c 2-oxidoreductase (EC 1.1.2.3), encoded by 1358027_._3_._peg_._1362 or 1358027_._3_._peg_._1479 or 1358027_._3_._peg_._1609 or 1358027_._3_._peg_._1938 or 1358027_._3_._peg_._197 or 1358027_._3_._peg_._799 or 1358027_._3_._peg_._938.
- Oxaloacetate + H+ -> CO2 + Pyruvate in the cytosol. oxaloacetate carboxy-lyase (pyruvate-forming) (EC 1.1.1.38, 1.1.1.40, 4.1.1.112), encoded by 1358027_._3_._peg_._945.
- NAD + L-Malate -> NADH + CO2 + Pyruvate in the cytosol. (S)-malate:NAD+ oxidoreductase (decarboxylating) (EC 1.1.1.38, 1.1.1.39), encoded by 1358027_._3_._peg_._1612.
- PPi + Acetate <-> Phosphate + Acetylphosphate in the cytosol. diphosphate:acetate phosphotransferase (EC 2.7.2.12), encoded by 1358027_._3_._peg_._440.
- NADP + L-Malate -> NADPH + CO2 + Pyruvate in the cytosol. (S)-Malate:NADP+ oxidoreductase(oxaloacetate-decarboxylating) (EC 1.1.1.40), encoded by 1358027_._3_._peg_._1606.
- L-Lactate <-> Formate + Acetaldehyde in the cytosol. (S)-lactate acetaldehyde-lyase (formate-forming) (EC 4.1.2.36), encoded by 1358027_._3_._peg_._114.

Genes: 1358027_._3_._peg_._1717, 1358027_._3_._peg_._1780, 1358027_._3_._peg_._47, 1358027_._3_._peg_._771, 1358027_._3_._peg_._241, 1358027_._3_._peg_._945, 1358027_._3_._peg_._1362, 1358027_._3_._peg_._1479, 1358027_._3_._peg_._1609, 1358027_._3_._peg_._1938, 1358027_._3_._peg_._197, 1358027_._3_._peg_._799, 1358027_._3_._peg_._938, 1358027_._3_._peg_._1612, 1358027_._3_._peg_._440, 1358027_._3_._peg_._1606, 1358027_._3_._peg_._114

Subsystem: Pyruvate metabolism